One subsystem of AGORA2 Prevotella intermedia ATCC 25611, a genome-scale metabolic model of Prevotella intermedia ATCC 25611, version 2.01: 3 reactions and 1 gene.
Reactions are grouped by the subsystem they have in other AGORA2 strains.

- 29 Water + Chicory inulin -> 29 D-Fructose + D-glucose in the cytoplasm. Inulin degradation by beta-2->1-fructanase, no gene assigned.
- Water + Raffinose -> D-Galactose + Sucrose in the cytoplasm. Raffinose galactohydrolase (EC 3.2.1.22), no gene assigned. MetaNetX MNXR32322.
- Water + Sucrose -> D-Fructose + D-glucose in the cytoplasm. sucrose hydrolyzing enzyme (EC 3.2.1.26), encoded by g.207239.CDS.41. MetaNetX MNXR93687.

Subsystem: Plant polysaccharide degradation